One subsystem of AGORA2 Acinetobacter baumannii Canada BC 5, a genome-scale metabolic model of Acinetobacter baumannii Canada BC 5, version 2.01: 3 reactions and 2 genes.

1. nitrate reductase NADH, EC 1.7.1.1
   proton + Nicotinamide adenine dinucleotide - reduced + Nitrate -> Water + Nicotinamide adenine dinucleotide + Nitrite  (cytosol)
   Genes: 903895.3.1690_34.peg

2. nitrate reductase NADPH, EC 1.7.1.3
   proton + Nicotinamide adenine dinucleotide phosphate - reduced + Nitrate -> Water + Nicotinamide adenine dinucleotide phosphate + Nitrite  (cytosol)
   Genes: 903895.3.1690_34.peg

3. Ureidoglycolate hydrolase, EC 3.5.3.19
   Water + 2 proton + (-)-Ureidoglycolate -> Carbon dioxide + glyoxylate + 2 Ammonium  (cytosol)
   Genes: ACINBC5_RS20080

Genes: 903895.3.1690_34.peg, ACINBC5_RS20080

Subsystem: Nitrogen metabolism